Terpenoid backbone biosynthesis in Helicobacter pylori GAMchJs124i
Subsystem of AGORA2 Helicobacter pylori GAMchJs124i, a genome-scale metabolic model of Helicobacter pylori GAMchJs124i, version 2.01. It holds 14 reactions and 10 genes.
Reactions are grouped by the subsystem they have in other AGORA2 strains.

1. 1-deoxy-D-xylulose 5-phosphate synthase (DXPS), EC 4.1.3.37
   Glyceraldehyde 3-phosphate + H+ + Pyruvate -> CO2 + 1-deoxy-D-xylulose 5-phosphate  (cytoplasm)
   Genes: 1159062.3.887.peg

2. 1-deoxy-D-xylulose reductoisomerase, reversible (DXPRIr), EC 1.1.1.267
   1-deoxy-D-xylulose 5-phosphate + H+ + NADPH <-> 2-C-methyl-D-erythritol 4-phosphate + NADP+  (cytoplasm)
   Genes: HMPREF1434_RS09145 or WP_002208182.1

3. 2-C-methyl-D-erythritol 4-phosphate cytidylyltransferase (MEPCT), EC 2.7.7.60
   2-C-methyl-D-erythritol 4-phosphate + CTP + H+ -> 4-(cytidine 5-diphospho)-2-C-methyl-D-erythritol + Diphosphate  (cytoplasm)
   Genes: HMPREF1434_RS09730

4. 4-(cytidine 5-diphospho)-2-C-methyl-D-erythritol kinase (CDPMEK), EC 2.7.1.148
   4-(cytidine 5-diphospho)-2-C-methyl-D-erythritol + ATP -> 2-phospho-4-(cytidine 5-diphospho)-2-C-methyl-D-erythritol + ADP + H+  (cytoplasm)
   Genes: HMPREF1434_RS07825

5. 2-C-methyl-D-erythritol 2,4-cyclodiphosphate synthase (MECDPS), EC 4.6.1.12
   2-phospho-4-(cytidine 5-diphospho)-2-C-methyl-D-erythritol -> 2-C-methyl-D-erythritol 2,4-cyclodiphosphate + CMP  (cytoplasm)
   Genes: HMPREF1434_RS09730

6. 2C-methyl-D-erythritol 2,4 cyclodiphosphate dehydratase (MECDPDH2), EC 1.17.7.1
   2-C-methyl-D-erythritol 2,4-cyclodiphosphate + NADH -> 1-hydroxy-2-methyl-2-(E)-butenyl 4-diphosphate + H2O + NAD+  (cytoplasm)
   Genes: HMPREF1434_RS03915

7. 1-hydroxy-2-methyl-2-(E)-butenyl 4-diphosphate reductase (dmpp) (DMPPS), EC 1.17.1.2
   1-hydroxy-2-methyl-2-(E)-butenyl 4-diphosphate + H+ + NADH -> Dimethylallyl diphosphate + H2O + NAD+  (cytoplasm)
   Genes: WP_000403563.1 or HMPREF1434_RS09990

8. 4-hydroxy-3-methylbut-2-enyl diphosphate reductase (NADP), reversible (DMPPS2r), EC 1.17.1.2
   1-hydroxy-2-methyl-2-(E)-butenyl 4-diphosphate + H+ + NADPH <-> Dimethylallyl diphosphate + H2O + NADP+  (cytoplasm)
   Genes: WP_000403563.1 or HMPREF1434_RS09990

9. dimethylallyl-diphosphate:leachianone-G 2-dimethylallyltransferase (LCNGDMAT)
   Dimethylallyl diphosphate + Leachianone G <-> Diphosphate + Sophoraflavanone G  (cytoplasm)
   Genes: HMPREF1434_RS04515 or WP_025450573.1

10. 1-hydroxy-2-methyl-2-(E)-butenyl 4-diphosphate reductase (ipdp) (IPDPS), EC 1.17.1.2
   1-hydroxy-2-methyl-2-(E)-butenyl 4-diphosphate + H+ + NADH -> H2O + Isopentenyl diphosphate + NAD+  (cytoplasm)
   Genes: WP_000403563.1 or HMPREF1434_RS09990

11. all-trans-Heptaprenyltransferase (HETT), EC 2.5.1.90
   all-trans-Heptaprenyl diphosphate + Isopentenyl diphosphate -> all-trans-Octaprenyl diphosphate + Diphosphate  (cytoplasm)

12. trans-hexaprenyltranstransferase (HEXTT), EC 2.5.1.30
   all-trans-Hexaprenyl diphosphate + Isopentenyl diphosphate -> all-trans-Heptaprenyl diphosphate + Diphosphate  (cytoplasm)

13. Hexaprenyl-pyrophosphate-synthase (IPFPHS), EC 2.5.1.83
   Farnesyl diphosphate + 3 Isopentenyl diphosphate -> all-trans-Hexaprenyl diphosphate + 3 Diphosphate  (cytoplasm)

14. isopentenyl-diphosphateNAD(P)+ oxidoreductase (IPDPS2), EC 1.17.1.2
   1-hydroxy-2-methyl-2-(E)-butenyl 4-diphosphate + H+ + NADPH -> H2O + Isopentenyl diphosphate + NADP+  (cytoplasm)
   Genes: WP_000403563.1 or HMPREF1434_RS09990

Genes: HMPREF1434_RS07825, WP_000403563.1, HMPREF1434_RS09990, HMPREF1434_RS09145, WP_002208182.1, 1159062.3.887.peg, HMPREF1434_RS04515, WP_025450573.1, HMPREF1434_RS03915, HMPREF1434_RS09730